De Novo Triacylglycerol Biosynthesis TG(20:0/i-20:0/a-21:0) (SMP0160004)

Organism: Bos taurus
Category: Metabolite Pathway / Metabolic
Propagated by homology from SMP0034317

Description
A triglyceride (TG, triacylglycerol, TAG, or triacylglyceride) is an ester derived from glycerol and three fatty acids. Triglycerides are the main constituents of body fat in humans and other animals, as well as vegetable fat. They are also present in the blood to enable the bidirectional transference of adipose fat and blood glucose from the liver, and are a major component of human skin oils. (Wikipedia) De novo biosynthesis of triglycerides is also known as the phosphatidic acid pathway, and it is mainly associated with the liver and adipose tissue. All membrane-localized enzymes are coloured dark green in the image. First, dihydroxyacetone phosphate (or glycerone phosphate) from glycolysis is used by the cytosolic enzyme glycerol-3-phosphate dehydrogenase [NAD(+)] to synthesize sn-glycerol 3-phosphate. Second, the mitochondrial outer membrane enzyme glycerol-3-phosphate acyltransferase esterifies an acyl-group to the sn-1 position of sn-glycerol 3-phosphate to form 1-acyl-sn-glycerol 3-phosphate (lysophosphatidic acid or LPA). The next three steps are localized to the endoplasmic reticulum membrane. The enzyme 1-acyl-sn-glycerol-3-phosphate acyltransferase converts LPA into phosphatidic acid (1,2-diacyl-sn-glycerol 3-phosphate) by esterifying an acyl-group to the sn-2 position of the glycerol backbone. Next, magnesium-dependent phosphatidate phosphatase catalyzes the conversion of phosphatidic acid into diacylglycerol. Last, the enzyme diacylglycerol O-acyltransferase synthesizes triacylglycerol from diacylglycerol and a fatty acyl-CoA.

Reactions among these elements
1. Dihydroxyacetone phosphate + NADH => Glycerol 3-phosphate + NAD; catalysed by Glycerol-3-phosphate dehydrogenase [NAD(+)], cytoplasmic (GPD1)
2. Eicosanoyl-CoA + Glycerol 3-phosphate => Coenzyme A + LysoPA(20:0/0:0); catalysed by Glycerol-3-phosphate acyltransferase (GNPAT)
3. LysoPA(20:0/0:0) + Isoeicosanoyl-CoA => Coenzyme A + PA(20:0/i-20:0); catalysed by 1-Acyl-sn-glycerol-3-phosphate acyltransferase (AGPAT1)
4. PA(20:0/i-20:0) + Water => DG(20:0/i-20:0/0:0) + Phosphate; catalysed by Phosphatidate phosphatase
5. DG(20:0/i-20:0/0:0) + Anteisoheneicosanoyl-CoA => TG(20:0/i-20:0/a-21:0) + Coenzyme A; catalysed by Diacylglycerol O-acyltransferase

Proteins
Glycerol-3-phosphate dehydrogenase [NAD(+)], cytoplasmic (GPD1, Q5EA88)

Metabolites
Anteisoheneicosanoyl-CoA; Coenzyme A; DG(20:0/i-20:0/0:0); Dihydroxyacetone phosphate; Eicosanoyl-CoA; Glycerol 3-phosphate; Hydrogen Ion; Isoeicosanoyl-CoA; LysoPA(20:0/0:0); NAD; NADH; PA(20:0/i-20:0); Phosphate; TG(20:0/i-20:0/a-21:0); Water

References
PMID 16305752, PMID 16276094, PMID 11860120, PMID 19393038, PMID 11827942, PMID 12077321